Cardiolipin Biosynthesis CL(22:5(7Z,10Z,13Z,16Z,19Z)/14:0/18:2(9Z,12Z)/18:2(9Z,12Z)) (SMP0229815)

Organism: Homo sapiens
Category: Metabolite Pathway / Metabolic

Reactions among these elements
1. Dihydroxyacetone phosphate + NADH => Glycerol 3-phosphate + NAD; catalyst: Glycerol-3-phosphate dehydrogenase [NAD(+)], cytoplasmic (GPD1)
2. Clupanodonoyl-CoA + Glycerol 3-phosphate => Coenzyme A + LysoPA(22:5(7Z,10Z,13Z,16Z,19Z)/0:0); catalyst: Glycerol-3-phosphate acyltransferase (GPAM)

Proteins
Glycerol-3-phosphate dehydrogenase [NAD(+)], cytoplasmic (GPD1, P21695); 1-Acyl-sn-glycerol-3-phosphate acyltransferase epsilon (AGPAT5, Q9NUQ2); Phosphatidate cytidylyltransferase 2 (CDS2, O95674); CDP-diacylglycerol--glycerol-3-phosphate 3-phosphatidyltransferase, mitochondrial (PGS1, Q32NB8); Phosphatidylglycerophosphatase and protein-tyrosine phosphatase 1 (PTPMT1, Q8WUK0); Cardiolipin synthase (CRLS1, Q9UJA2); Glycerol-3-phosphate acyltransferase

Genes in the diagram
GPAM

Metabolites
CDP-DG(18:2(9Z,12Z)/18:2(9Z,12Z)); Clupanodonoyl-CoA; Coenzyme A; Cytidine monophosphate; Cytidine triphosphate; Dihydroxyacetone phosphate; Glycerol 3-phosphate; Hydrogen Ion; LysoPA(22:5(7Z,10Z,13Z,16Z,19Z)/0:0); NAD; NADH; PA(22:5(7Z,10Z,13Z,16Z,19Z)/14:0); PG(16:0/16:0); Phosphate; Pyrophosphate; Tetradecanoyl-CoA ; Water

Summary
Cardiolipin (CL) is an important component of the inner mitochondrial membrane where it constitutes about 20% of the total lipid composition. It is essential for the optimal function of numerous enzymes that are involved in mitochondrial energy metabolism (Wikipedia). Cardiolipin biosynthesis occurs mainly in the mitochondria, but there also exists an alternative synthesis route for CDP-diacylglycerol that takes place in the endoplasmic reticulum. This second route may supplement this pathway. All membrane-localized enzymes are coloured dark green in the image. First, dihydroxyacetone phosphate (or glycerone phosphate) from glycolysis is used by the cytosolic enzyme glycerol-3-phosphate dehydrogenase [NAD(+)] to synthesize sn-glycerol 3-phosphate. Second, the mitochondrial outer membrane enzyme glycerol-3-phosphate acyltransferase esterifies an acyl-group to the sn-1 position of sn-glycerol 3-phosphate to form 1-acyl-sn-glycerol 3-phosphate (lysophosphatidic acid or LPA). Third, the enzyme 1-acyl-sn-glycerol-3-phosphate acyltransferase converts LPA into phosphatidic acid (PA or 1,2-diacyl-sn-glycerol 3-phosphate) by esterifying an acyl-group to the sn-2 position of the glycerol backbone. PA is then transferred to the inner mitochondrial membrane to continue cardiolipin synthesis. Fourth, magnesium-dependent phosphatidate cytidylyltransferase catalyzes the conversion of PA into CDP-diacylglycerol. Fifth, CDP-diacylglycerol--glycerol-3-phosphate 3-phosphatidyltransferase synthesizes phosphatidylglycerophosphate (PGP). Sixth, phosphatidylglycerophosphatase and protein-tyrosine phosphatase dephosphorylates PGP to form phosphatidylglycerol (PG). Last, cardiolipin synthase catalyzes the synthesis of cardiolipin by transferring a phosphatidyl group from a second CDP-diacylglycerol to PG. It requires a divalent metal cation cofactor.

References
PMID 16678169, PMID 21173190, PMID 22409430, PMID 16460752, PMID 24549054, PMID 7772607, PMID 14702039, PMID 17974005